ModelinRefCondition_1pyr5c_c (bgoli/cbmpy-dev): Carotenoid biosynthesis
Organism: an organism or community that the file does not name
13 reactions.
The model file names no subsystems; reactions are grouped by the subsystem or pathway that their identifiers have in BiGG, VMH, KEGG or MetaCyc, so a group may be only a fragment of its pathway.

1. Geranylgeranyl-diphosphate_geranylgeranyl-diphosphate geranylgeranyltransferase (PHYTES), EC 2.5.1.32, 2.5.1.99
   2 Geranylgeranyl diphosphate → Diphosphate + Prephytoene diphosphate  (cytosol)

2. prephytoene diphosphate_geranylgeranyl-diphosphategeranylgeranyltransferase (PHYTES2)
   Prephytoene diphosphate → Diphosphate + Phytoene  (cytosol)

3. Phytoene dehydrogenase (PHYTEDH1)
   NAD+ + Phytoene → H+ + NADH + Phytofluene  (cytosol)

4. Phytofluene dehydrogenase(2) (PHYTFDH2)
   NADP+ + Phytofluene → H+ + NADPH + zeta-Carotene  (cytosol)

5. zeta-carotene desaturase (ZCAROTDH1)
   H+ + O2 + NADPH + zeta-Carotene → 2 H2O + NADP+ + Neurosporene  (cytosol)

6. zeta-carotene desaturase(2) (ZCAROTDH2)
   H+ + O2 + NADPH + Neurosporene → 2 H2O + NADP+ + Lycopene  (cytosol)

7. Lycopene cyclase (LYCOPC), EC 5.5.1.19
   Lycopene → gamma-Carotene  (cytosol)

8. gamma carotene bcyclase (GCATENEC), EC 5.5.1.19
   gamma-Carotene → beta-Carotene  (cytosol)

9. beta-carotene ketolase (BCAROKE), EC 1.13.99, 1.14.99
   O2 + beta-Carotene → H2O + Echinenone  (cytosol)

10. beta-carotene hydroxylase (BCAROHX)
   H+ + O2 + NADPH + beta-Carotene → H2O + NADP+ + beta-Cryptoxanthin  (cytosol)

11. beta-carotene hydroxylase (BCAROHX2)
   H+ + O2 + NADPH + beta-Cryptoxanthin → H2O + NADP+ + Zeaxanthin  (cytosol)

12. Phytofluene dehydrogenase (PHYTFDH1)
   NAD+ + Phytofluene → H+ + NADH + zeta-Carotene  (cytosol)

13. Phytoene dehydrogenase(2) (PHYTEDH2)
   NADP+ + Phytoene → H+ + NADPH + Phytofluene  (cytosol)